One subsystem of KBase model GCF_000226295.1, a genome-scale metabolic model of Chloracidobacterium thermophilum B: 10 reactions.
The model file names no subsystems; reactions are grouped by the subsystem or pathway that their identifiers have in BiGG, VMH, KEGG or MetaCyc, so a group may be only a fragment of its pathway.

1. LPS heptose kinase I (LPS core synthesis)
   ATP + heptosyl-heptosyl-kdo2-lipidA -> ADP + 4 H+ + phospho-heptosyl-heptosyl-kdo2-lipidA  (cytosol)

2. heptosyltransferase III (LPS core synthesis)
   ADP-L-glycero-D-manno-heptose + phospho-heptosyl-heptosyl-kdo2-lipidA -> ADP + heptosyl-phospho-heptosyl-heptosyl-kdo2-lipidA  (cytosol)

3. LPS heptose kinase II (LPS core synthesis)
   ATP + heptosyl-phospho-heptosyl-heptosyl-kdo2-lipidA -> ADP + H+ + phospho-heptosyl-phospho-heptosyl-heptosyl-kdo2-lipidA  (cytosol)

4. 3-deoxy-D-manno-octulosonic acid transferase III (LPS core biosynthesis)
   CMP-KDO + phospho-heptosyl-phospho-heptosyl-heptosyl-kdo2-lipidA -> CMP + H+ + kdo-phospho-heptosyl-phospho-heptosyl-heptosyl-kdo2-lipidA  (cytosol)

5. rhamnosyltransferase I (LPS core biosynthesis)
   4 H+ + dTDP-rhamnose + kdo-phospho-heptosyl-phospho-heptosyl-heptosyl-kdo2-lipidA -> dTDP + inner core oligosaccharide lipid A  (cytosol)

6. glucosyltransferase I (LPS core synthesis)
   UDP-glucose + inner core oligosaccharide lipid A -> UDP + 4 H+ + glucosyl-inner core oligosaccharide lipid A  (cytosol)

7. galactosyltransferase I (LPS core synthesis)
   UDP-glucose + glucosyl-inner core oligosaccharide lipid A -> UDP + galactosyl-glucosyl-inner core oligosaccharide lipid A  (cytosol)

8. glucosyltransferase II (LPS core synthesis)
   UDP-glucose + galactosyl-glucosyl-inner core oligosaccharide lipid A -> UDP + glucosyl-galactosyl-glucosyl-inner core oligosaccharide lipid A  (cytosol)

9. glucosyltransferase III (LPS core synthesis)
   UDP-glucose + glucosyl-galactosyl-glucosyl-inner core oligosaccharide lipid A -> UDP + glucosyl-glucosyl-galactosyl-glucosyl-inner core oligosaccharide lipid A  (cytosol)

10. heptosyltransferase IV (LPS core synthesis)
   ADP-L-glycero-D-manno-heptose + glucosyl-glucosyl-galactosyl-glucosyl-inner core oligosaccharide lipid A -> ADP + core oligosaccharide lipid A  (cytosol)

Subsystem: Lipopolysaccharide Biosynthesis / Recycling